Path2Models BMID000000140621: Fatty acid biosynthesis
Organism: Azorhizobium caulinodans (strain ATCC 43989 / DSM 5975 / ORS 571)
43 reactions and 31 genes.
The model assigns no subsystems; reactions are grouped by the KEGG pathway of their KEGG reaction, so a group may be only a fragment of its pathway. Arrows are two-way because the pipeline did not curate directions.

1. R07765 (MNXR1839_i), EC 1.3.1.93
   H(+) + NADH(2-) + (2E)-Octadecenoyl-[acp] ⇌ Octadecanoyl-[acyl-carrier protein] + NAD(+)  (intracellular)
   Genes: AZC_1754 or AZC_2769 or AZC_4644

2. Hexadecanoyl-[acyl-carrier protein]:malonyl-CoA C-acyltransferase(decarboxylating, oxoacyl- and enoyl-reducing) (MNXR1835_i), EC 1.3.1.9, 2.3.1.86
   H(+) + NADH(2-) + trans-Hexadec-2-enoyl-[acp] ⇌ NAD(+) + palmitoyl-[acyl-carrier protein]  (intracellular)
   Genes: AZC_1754 or AZC_2769 or AZC_4644

3. R07762 (MNXR36453_i), EC 2.3.1.179, 2.3.1.199, 2.3.1.41
   CO(2) + 3-Oxostearoyl-[acp] + holo-[acyl-carrier protein] ⇌ carboxyacetyl-[acyl-carrier protein] + palmitoyl-[acyl-carrier protein]  (intracellular)
   Genes: AZC_2405 or AZC_2406 or AZC_4315 or AZC_4643

4. Hexadecanoyl-[acyl-carrier protein:malonyl-CoA C-acyltransferase(decarboxylating, oxoacyl- and enoyl-reducing and thioester-hydrolysing) (MNXR1836_i), EC 1.3.1.10, 2.3.1.85
   H(+) + trans-Hexadec-2-enoyl-[acp] + NADPH ⇌ NADP(+) + palmitoyl-[acyl-carrier protein]  (intracellular)
   Genes: AZC_1754 or AZC_2769 or AZC_4644

5. R07763 (MNXR192_i), EC 1.1.1.100
   H(+) + 3-Oxostearoyl-[acp] + NADPH ⇌ 3-Hydroxyoctadecanoyl-[acp] + NADP(+)  (intracellular)
   Genes: AZC_0732 or AZC_1315 or AZC_2061 or AZC_2269 or AZC_2650 or AZC_3348 or AZC_4313 or AZC_4379

6. R07764 (MNXR148_i), EC 4.2.1.134
   H2O + (2E)-Octadecenoyl-[acp] ⇌ 3-Hydroxyoctadecanoyl-[acp]  (intracellular)
   Genes: AZC_1703 or AZC_2404

7. (3R)-3-Hydroxypalmitoyl-[acyl-carrier-protein]:NADP+ oxidoreductase (MNXR190_i), EC 1.1.1.100, 2.3.1.85, 2.3.1.86
   H(+) + 3-oxopalmitoyl-[acyl-carrier protein] + NADPH ⇌ (3R)-3-Hydroxypalmitoyl-[acyl-carrier protein] + NADP(+)  (intracellular)
   Genes: AZC_0732 or AZC_1315 or AZC_2061 or AZC_2269 or AZC_2650 or AZC_3348 or AZC_4313 or AZC_4379

8. (3R)-3-Hydroxypalmitoyl-[acyl-carrier-protein] hydro-lyase (MNXR146_i), EC 2.3.1.85, 2.3.1.86, 4.2.1.59, 4.2.1.61
   H2O + trans-Hexadec-2-enoyl-[acp] ⇌ (3R)-3-Hydroxypalmitoyl-[acyl-carrier protein]  (intracellular)
   Genes: AZC_1703 or AZC_2404 or AZC_4642

9. (3R)-3-Hydroxytetradecanoyl-[acyl-carrier-protein]:NADP+ oxidoreductase (MNXR188_i), EC 1.1.1.100, 2.3.1.85, 2.3.1.86
   H(+) + 3-Oxotetradecanoyl-[acp] + NADPH ⇌ (3R)-3-Hydroxytetradecanoyl-[acyl-carrier protein] + NADP(+)  (intracellular)
   Genes: AZC_0732 or AZC_1315 or AZC_2061 or AZC_2269 or AZC_2650 or AZC_3348 or AZC_4313 or AZC_4379

10. (3R)-3-Hydroxypalmitoyl-[acyl-carrier-protein] hydro-lyase (MNXR144_i), EC 2.3.1.85, 2.3.1.86, 4.2.1.59, 4.2.1.61
   H2O + trans-Tetradec-2-enoyl-[acp] ⇌ (3R)-3-Hydroxytetradecanoyl-[acyl-carrier protein]  (intracellular)
   Genes: AZC_1703 or AZC_2404 or AZC_4642

11. (3R)-3-Hydroxydodecanoyl-[acyl-carrier-protein]:NADP+ oxidoreductase (MNXR186_i), EC 1.1.1.100, 2.3.1.85, 2.3.1.86
   H(+) + 3-Oxododecanoyl-[acp] + NADPH ⇌ (R)-3-Hydroxydodecanoyl-[acp] + NADP(+)  (intracellular)
   Genes: AZC_0732 or AZC_1315 or AZC_2061 or AZC_2269 or AZC_2650 or AZC_3348 or AZC_4313 or AZC_4379

12. (3R)-3-Hydroxybutanoyl-[acyl-carrier-protein] hydro-lyase (MNXR142_i), EC 2.3.1.85, 2.3.1.86, 4.2.1.58, 4.2.1.59, 4.2.1.60, 4.2.1.61
   H2O + trans-Dodec-2-enoyl-[acp] ⇌ (R)-3-Hydroxydodecanoyl-[acp]  (intracellular)
   Genes: AZC_1703 or AZC_2404 or AZC_4642

13. (3R)-3-Hydroxydecanoyl-[acyl-carrier-protein]:NADP+ oxidoreductase (MNXR185_i), EC 1.1.1.100, 2.3.1.85, 2.3.1.86
   H(+) + 3-Oxodecanoyl-[acp] + NADPH ⇌ (3R)-3-Hydroxydecanoyl-[acyl-carrier protein] + NADP(+)  (intracellular)
   Genes: AZC_0732 or AZC_1315 or AZC_2061 or AZC_2269 or AZC_2650 or AZC_3348 or AZC_4313 or AZC_4379

14. (3R)-3-Hydroxybutanoyl-[acyl-carrier-protein] hydro-lyase (MNXR141_i), EC 2.3.1.85, 2.3.1.86, 4.2.1.58, 4.2.1.59, 4.2.1.60, 4.2.1.61
   H2O + trans-Dec-2-enoyl-[acp] ⇌ (3R)-3-Hydroxydecanoyl-[acyl-carrier protein]  (intracellular)
   Genes: AZC_1703 or AZC_2404 or AZC_4642

15. (3R)-3-Hydroxyoctanoyl-[acyl-carrier-protein]:NADP+ oxidoreductase (MNXR196_i), EC 1.1.1.100, 2.3.1.85, 2.3.1.86
   H(+) + 3-Oxooctanoyl-[acp] + NADPH ⇌ (3R)-3-Hydroxyoctanoyl-[acyl-carrier protein] + NADP(+)  (intracellular)
   Genes: AZC_0732 or AZC_1315 or AZC_2061 or AZC_2269 or AZC_2650 or AZC_3348 or AZC_4313 or AZC_4379

16. (3R)-3-Hydroxybutanoyl-[acyl-carrier-protein] hydro-lyase (MNXR152_i), EC 2.3.1.85, 2.3.1.86, 4.2.1.58, 4.2.1.59, 4.2.1.61
   H2O + trans-Oct-2-enoyl-[acp] ⇌ (3R)-3-Hydroxyoctanoyl-[acyl-carrier protein]  (intracellular)
   Genes: AZC_1703 or AZC_2404 or AZC_4642

17. (3R)-3-Hydroxyhexanoyl-[acyl-carrier-protein]:NADP+ oxidoreductase (MNXR195_i), EC 1.1.1.100, 2.3.1.85, 2.3.1.86
   H(+) + 3-Oxohexanoyl-[acp] + NADPH ⇌ (R)-3-Hydroxyhexanoyl-[acp] + NADP(+)  (intracellular)
   Genes: AZC_0732 or AZC_1315 or AZC_2061 or AZC_2269 or AZC_2650 or AZC_3348 or AZC_4313 or AZC_4379

18. (3R)-3-Hydroxybutanoyl-[acyl-carrier-protein] hydro-lyase (MNXR151_i), EC 2.3.1.85, 2.3.1.86, 4.2.1.58, 4.2.1.59
   H2O + trans-Hex-2-enoyl-[acp] ⇌ (R)-3-Hydroxyhexanoyl-[acp]  (intracellular)
   Genes: AZC_1703 or AZC_2404 or AZC_4642

19. (3R)-3-Hydroxybutanoyl-[acyl-carrier protein]:NADP+ oxidoreductase (MNXR15709_i), EC 1.1.1.100, 2.3.1.85, 2.3.1.86
   H(+) + acetoacetyl-[acyl-carrier protein] + NADPH ⇌ NADP(+) + (3R)-3-Hydroxybutanoyl-[acyl-carrier protein]  (intracellular)
   Genes: AZC_0732 or AZC_1315 or AZC_2061 or AZC_2269 or AZC_2650 or AZC_3348 or AZC_4313 or AZC_4379

20. (3R)-3-Hydroxybutanoyl-[acyl-carrier-protein] hydro-lyase (MNXR7646_i), EC 4.2.1.58, 4.2.1.59
   H2O + But-2-enoyl-[acyl-carrier protein] ⇌ (3R)-3-Hydroxybutanoyl-[acyl-carrier protein]  (intracellular)
   Genes: AZC_1703 or AZC_2404 or AZC_4642

21. Tetradecanoyl-[acyl-carrier protein]:malonyl-CoA C-acyltransferase(decarboxylating, oxoacyl- and enoyl-reducing and thioester-hydrolysing) (MNXR1832_i), EC 1.3.1.10, 2.3.1.85
   H(+) + trans-Tetradec-2-enoyl-[acp] + NADPH ⇌ NADP(+) + myristoyl-[acyl-carrier protein]  (intracellular)
   Genes: AZC_1754 or AZC_2769 or AZC_4644

22. Tetradecanoyl-[acyl-carrier protein]:malonyl-[acyl-carrier-protein] C-acyltransferase (decarboxylating) (MNXR36129_i), EC 2.3.1.179, 2.3.1.180, 2.3.1.41, 2.3.1.85, 2.3.1.86
   CO(2) + 3-oxopalmitoyl-[acyl-carrier protein] + holo-[acyl-carrier protein] ⇌ carboxyacetyl-[acyl-carrier protein] + myristoyl-[acyl-carrier protein]  (intracellular)
   Genes: AZC_2405 or AZC_2406 or AZC_4315 or AZC_4643

23. Acyl-[acyl-carrier-protein]:malonyl-[acyl-carrier-protein] C-acyltransferase (decarboxylating) (MNXR36022_i), EC 2.3.1.179, 2.3.1.180, 2.3.1.41, 2.3.1.85, 2.3.1.86
   acetyl-[acyl-carrier protein] + carboxyacetyl-[acyl-carrier protein] ⇌ acetoacetyl-[acyl-carrier protein] + CO(2) + holo-[acyl-carrier protein]  (intracellular)
   Genes: AZC_2294 or AZC_4643 or AZC_2405 or AZC_2406 or AZC_4315

24. acetyl-CoA:[acyl-carrier-protein] S-acetyltransferase (MNXR35617_i), EC 2.3.1.179, 2.3.1.180, 2.3.1.38, 2.3.1.41, 2.3.1.85, 2.3.1.86
   CoA + acetyl-[acyl-carrier protein] ⇌ acetyl-CoA(4-) + holo-[acyl-carrier protein]  (intracellular)
   Genes: AZC_2294 or MetaCyc_GJF3_36_MONOMER

25. dodecanoyl-[acyl-carrier-protein]:malonyl-[acyl-carrier-protein] C-acyltransferase (decarboxylating) (MNXR54913_i), EC 2.3.1.179, 2.3.1.180, 2.3.1.41, 2.3.1.85, 2.3.1.86
   CO(2) + 3-Oxotetradecanoyl-[acp] + holo-[acyl-carrier protein] ⇌ carboxyacetyl-[acyl-carrier protein] + a dodecanoyl-[acp]  (intracellular)
   Genes: AZC_2405 or AZC_2406 or AZC_4315 or AZC_4643

26. Dodecanoyl-[acyl-carrier protein]:malonyl-CoA C-acyltransferase(decarboxylating, oxoacyl- and enoyl-reducing) (MNXR55308_i), EC 1.3.1.9, 2.3.1.86
   H(+) + NADH(2-) + trans-Dodec-2-enoyl-[acp] ⇌ a dodecanoyl-[acp] + NAD(+)  (intracellular)
   Genes: AZC_1754 or AZC_2769 or AZC_4644

27. Dodecanoyl-[acyl-carrier protein]: malonyl-CoA C-acyltransferase(decarboxylating, oxoacyl- and enoyl-reducing and thioester-hydrolysing) (MNXR55309_i), EC 1.3.1.10, 2.3.1.85
   H(+) + trans-Dodec-2-enoyl-[acp] + NADPH ⇌ NADP(+) + a dodecanoyl-[acp]  (intracellular)
   Genes: AZC_1754 or AZC_2769 or AZC_4644

28. Decanoyl-[acyl-carrier protein]:malonyl-CoA C-acyltransferase(decarboxylating, oxoacyl- and enoyl-reducing and thioester-hydrolysing) (MNXR1826_i), EC 1.3.1.10, 2.3.1.85
   H(+) + trans-Dec-2-enoyl-[acp] + NADPH ⇌ decanoyl-[acyl-carrier protein] + NADP(+)  (intracellular)
   Genes: AZC_1754 or AZC_2769 or AZC_4644

29. Decanoyl-[acyl-carrier protein]:malonyl-[acyl-carrier-protein] C-acyltransferase (decarboxylating) (MNXR36128_i), EC 2.3.1.179, 2.3.1.180, 2.3.1.41, 2.3.1.85, 2.3.1.86
   CO(2) + 3-Oxododecanoyl-[acp] + holo-[acyl-carrier protein] ⇌ decanoyl-[acyl-carrier protein] + carboxyacetyl-[acyl-carrier protein]  (intracellular)
   Genes: AZC_2405 or AZC_2406 or AZC_4315 or AZC_4643

30. Decanoyl-[acyl-carrier protein]:malonyl-CoA C-acyltransferase(decarboxylating, oxoacyl- and enoyl-reducing) (MNXR1825_i), EC 1.3.1.9, 2.3.1.86
   H(+) + NADH(2-) + trans-Dec-2-enoyl-[acp] ⇌ decanoyl-[acyl-carrier protein] + NAD(+)  (intracellular)
   Genes: AZC_1754 or AZC_2769 or AZC_4644

31. Tetradecanoyl-[acyl-carrier protein]:malonyl-CoA C-acyltransferase(decarboxylating, oxoacyl- and enoyl-reducing) (MNXR1831_i), EC 1.3.1.9, 2.3.1.86
   H(+) + NADH(2-) + trans-Tetradec-2-enoyl-[acp] ⇌ myristoyl-[acyl-carrier protein] + NAD(+)  (intracellular)
   Genes: AZC_1754 or AZC_2769 or AZC_4644

32. Octanoyl-[acyl-carrier protein]:malonyl-CoA C-acyltransferase(decarboxylating, oxoacyl- and enoyl-reducing) (MNXR1847_i), EC 1.3.1.9, 2.3.1.86
   H(+) + NADH(2-) + trans-Oct-2-enoyl-[acp] ⇌ NAD(+) + octanoyl-[acyl-carrier protein]  (intracellular)
   Genes: AZC_1754 or AZC_2769 or AZC_4644

33. Hexanoyl-[acyl-carrier protein]:malonyl-CoA C-acyltransferase(decarboxylating, oxoacyl- and enoyl-reducing) (MNXR1845_i), EC 1.3.1.9, 2.3.1.86
   H(+) + NADH(2-) + trans-Hex-2-enoyl-[acp] ⇌ Hexanoyl-[acp] + NAD(+)  (intracellular)
   Genes: AZC_1754 or AZC_2769 or AZC_4644

34. hexanoyl-[acyl-carrier protein]:malonyl-[acyl-carrier-protein] C-acyltransferase (decarboxylating) (MNXR36126_i), EC 2.3.1.179, 2.3.1.180, 2.3.1.41, 2.3.1.85, 2.3.1.86
   CO(2) + 3-Oxooctanoyl-[acp] + holo-[acyl-carrier protein] ⇌ carboxyacetyl-[acyl-carrier protein] + Hexanoyl-[acp]  (intracellular)
   Genes: AZC_2405 or AZC_2406 or AZC_4315 or AZC_4643

35. Hexanoyl-[acyl-carrier protein]:oxoacyl- and enoyl-reducing and thioester-hydrolysing) (MNXR1846_i), EC 1.3.1.10, 2.3.1.85
   H(+) + trans-Hex-2-enoyl-[acp] + NADPH ⇌ Hexanoyl-[acp] + NADP(+)  (intracellular)
   Genes: AZC_1754 or AZC_2769 or AZC_4644

36. Octanoyl-[acyl-carrier protein]:malonyl-CoA C-acyltransferase(decarboxylating, oxoacyl- and enoyl-reducing and thioester-hydrolysing) (MNXR1848_i), EC 1.3.1.10, 2.3.1.85
   H(+) + trans-Oct-2-enoyl-[acp] + NADPH ⇌ NADP(+) + octanoyl-[acyl-carrier protein]  (intracellular)
   Genes: AZC_1754 or AZC_2769 or AZC_4644

37. Butyryl-[acyl-carrier protein]:malonyl-CoA C-acyltransferase(decarboxylating, oxoacyl- and enoyl-reducing and thioester-hydrolysing) (MNXR1844_i), EC 1.3.1.10
   H(+) + But-2-enoyl-[acyl-carrier protein] + NADPH ⇌ Butyryl-[acp] + NADP(+)  (intracellular)
   Genes: AZC_1754 or AZC_2769 or AZC_4644

38. butyryl-[acyl-carrier protein]:malonyl-[acyl-carrier-protein] C-acyltransferase (decarboxylating) (MNXR36125_i), EC 2.3.1.179, 2.3.1.180, 2.3.1.41, 2.3.1.85, 2.3.1.86
   CO(2) + 3-Oxohexanoyl-[acp] + holo-[acyl-carrier protein] ⇌ carboxyacetyl-[acyl-carrier protein] + Butyryl-[acp]  (intracellular)
   Genes: AZC_2405 or AZC_2406 or AZC_4315 or AZC_4643

39. Butyryl-[acyl-carrier protein]:malonyl-CoA C-acyltransferase(decarboxylating, oxoacyl- and enoyl-reducing) (MNXR1843_i), EC 1.3.1.9, 2.3.1.86
   H(+) + NADH(2-) + But-2-enoyl-[acyl-carrier protein] ⇌ Butyryl-[acp] + NAD(+)  (intracellular)
   Genes: AZC_1754 or AZC_2769 or AZC_4644

40. Octanoyl-[acyl-carrier protein]:malonyl-[acyl-carrier-protein] C-acyltransferase (decarboxylating) (MNXR36127_i), EC 2.3.1.179, 2.3.1.180, 2.3.1.41, 2.3.1.85, 2.3.1.86
   CO(2) + 3-Oxodecanoyl-[acp] + holo-[acyl-carrier protein] ⇌ carboxyacetyl-[acyl-carrier protein] + octanoyl-[acyl-carrier protein]  (intracellular)
   Genes: AZC_2405 or AZC_2406 or AZC_4315 or AZC_4643

41. Malonyl-CoA:[acyl-carrier-protein] S-malonyltransferase (MNXR35619_i), EC 2.3.1.0, 2.3.1.39, 2.3.1.85, 2.3.1.86
   CoA + carboxyacetyl-[acyl-carrier protein] ⇌ malonyl-CoA(5-) + holo-[acyl-carrier protein]  (intracellular)
   Genes: AZC_4312

42. Acetyl-CoA:carbon-dioxide ligase (ADP-forming) (MNXR358_i), EC 6.4.1.2
   H(+) + malonyl-CoA(5-) + ADP + phosphate ⇌ acetyl-CoA(4-) + ATP + bicarbonate  (intracellular)
   Genes: AZC_1024 or AZC_3074 or AZC_3075 or AZC_3315

43. Palmitate:CoA ligase (AMP-forming) (MNXR2003_i), EC 6.2.1.12, 6.2.1.3
   diphosphate(3-) + AMP + palmitoyl-CoA ⇌ palmitate + CoA + ATP  (intracellular)
   Genes: AZC_2874 or AZC_2969 or AZC_4588 or MetaCyc_GJF3_552_MONOMER or MetaCyc_GJF3_3005_MONOMER or MetaCyc_GJF3_4601_MONOMER